One subsystem of Path2Models BMID000000142249, a genome-scale metabolic model of Bacillus subtilis subsp. subtilis 6051-HGW: 1 reaction and 1 gene.
The model assigns no subsystems; reactions are grouped by the KEGG pathway of their KEGG reaction, so a group may be only a fragment of its pathway. Arrows are two-way because the pipeline did not curate directions.

1. R03966, EC 5.3.2.-, 5.3.2.6
   (3E)-2-oxohex-3-enedioate <=> (3E)-2-oxohex-3-enedioate  (intracellular)
   Genes: BSU6051_37540

Subsystem: Dioxin degradation